Male whole body metabolic reconstruction, Harvey. (Digital-Metabolic-Twin-Centre/gpuGEM): Reactions with no subsystem (part 99 of 112)
Organism: Homo sapiens
29188 reactions and 1280 genes.

- CD4Tcells_h2o + CD4Tcells_mi1345p => CD4Tcells_pi + CD4Tcells_mi134p in the cytosol. CD4Tcells_MI1345PP, encoded by INPP5D or SYNJ1 or INPPL1 or INPP5J or SYNJ1 or INPP5J or INPP5B or INPP5E or INPP5A.
- CD4Tcells_h2o + CD4Tcells_mi134p => CD4Tcells_pi + CD4Tcells_mi34p in the cytosol. CD4Tcells_MI134PP, encoded by INPP1.
- CD4Tcells_h2o + CD4Tcells_mi34p => CD4Tcells_pi + CD4Tcells_mi3p_D in the cytosol. CD4Tcells_MI34PP, encoded by INPP4A or INPP4A or INPP4B.
- CD4Tcells_h2o + CD4Tcells_mi3p_D => CD4Tcells_pi + CD4Tcells_inost in the cytosol. CD4Tcells_MI3PP, encoded by IMPA1 or IMPA2.
- CD4Tcells_h2o [cytosol] + CD4Tcells_atp [cytosol] + CD4Tcells_na1 [cytosol] + CD4Tcells_k [extracellular space] => CD4Tcells_h [cytosol] + CD4Tcells_adp [cytosol] + CD4Tcells_pi [cytosol] + CD4Tcells_na1 [extracellular space] + CD4Tcells_k [cytosol]. CD4Tcells_NaKt, encoded by (ATP1B1 and ATP1A3) or (ATP1A2 and ATP1B4) or (ATP1B3 and ATP1A1) or (ATP1B1 and ATP1A4) or (ATP1B2 and ATP1A3) or (ATP1B2 and ATP1A1) or (ATP1B2 and ATP1A2) or (ATP1B1 and ATP1A1) or (ATP1B4 and ATP1A1) or (ATP1A4 and ATP1B4) or (ATP1B1 and ATP1A2).
- CD4Tcells_h2o + CD4Tcells_carn => CD4Tcells_ala_B + CD4Tcells_his_L in the cytosol. CD4Tcells_NBAHH_ir, encoded by CNDP1 or CNDP2.
- CD4Tcells_atp + CD4Tcells_ala_B + CD4Tcells_his_L => CD4Tcells_h + CD4Tcells_amp + CD4Tcells_ppi + CD4Tcells_carn in the cytosol. CD4Tcells_r0283, encoded by CARNS1.
- CD4Tcells_h2o + CD4Tcells_paf_hs => CD4Tcells_h + CD4Tcells_ac + CD4Tcells_ak2lgchol_hs in the cytosol. CD4Tcells_PAFH, encoded by (PAFAH2) or (PAFAH1B2 and PAFAH1B3) or (PAFAH1B2 and PAFAH1B3 and PAFAH1B1).
- CD4Tcells_h2o + CD4Tcells_pgp_hs => CD4Tcells_pi + CD4Tcells_pglyc_hs in the cytosol. CD4Tcells_PGPP_hs, encoded by PTPMT1.
- CD4Tcells_cdpdag_hs + CD4Tcells_pglyc_hs => CD4Tcells_h + CD4Tcells_cmp + CD4Tcells_clpn_hs in the cytosol. CD4Tcells_CLS_hs, encoded by CRLS1.
- CD4Tcells_h2o + CD4Tcells_pail45p_hs => CD4Tcells_pi + CD4Tcells_pail4p_hs in the cytosol. CD4Tcells_PI45P5P, encoded by SYNJ1 or INPP5E or OCRL or SYNJ2 or SYNJ1 or OCRL or INPP5B.
- CD4Tcells_atp + CD4Tcells_pail4p_hs => CD4Tcells_h + CD4Tcells_adp + CD4Tcells_pail45p_hs in the cytosol. CD4Tcells_PI4P5K, encoded by PIKFYVE or PIP4K2B or PIKFYVE or PIP4K2C or PIP5K1A or PIP5K1C or PIP5K1B or PIP4K2B or PIP4K2A or PIKFYVE.
- CD4Tcells_h2o + CD4Tcells_pail45p_hs => CD4Tcells_h + CD4Tcells_dag_hs + CD4Tcells_mi145p in the cytosol. CD4Tcells_PI45PLC, encoded by PLCB1 or PLCG2 or PLCH2 or PLCD3 or PLCZ1 or PLCD4 or PLCB2 or PLCG1 or PLCE1 or PLCD1 or PLCB4 or PLCB3 or PLCG1 or PLCL1 or PLCB4 or PLCXD2 or PLCB1 or PLCH1.
- CD4Tcells_atp + CD4Tcells_mi145p => CD4Tcells_h + CD4Tcells_adp + CD4Tcells_mi1345p in the cytosol. CD4Tcells_MI145PK, encoded by ITPKA or ITPKC or ITPKB.
- CD4Tcells_h2o + CD4Tcells_ptth => CD4Tcells_pnto_R + CD4Tcells_cysam in the cytosol. CD4Tcells_PNTEH, encoded by (VNN1 and VNN2 and VNN3P) or (VNN1 and VNN2 and VNN3P) or (VNN1 and VNN2 and VNN3P) or (VNN1 and VNN3P and VNN2) or (VNN2 and VNN1 and VNN3P) or (VNN1 and VNN3P and VNN2).
- CD4Tcells_o2 + CD4Tcells_cysam => CD4Tcells_h + CD4Tcells_hyptaur in the cytosol. CD4Tcells_r0539, encoded by ADO.
- CD4Tcells_o2 + 2 CD4Tcells_hyptaur => 2 CD4Tcells_taur in the cytosol. CD4Tcells_HYPTROX, no gene assigned.
- CD4Tcells_atp + CD4Tcells_pnto_R => CD4Tcells_h + CD4Tcells_adp + CD4Tcells_4ppan in the cytosol. CD4Tcells_PNTK, encoded by PANK3 or PANK2 or PANK1 or PANK1 or PANK2 or PANK1 or PANK2 or PANK2 or PANK4.
- CD4Tcells_atp + CD4Tcells_cys_L + CD4Tcells_4ppan => CD4Tcells_h + CD4Tcells_amp + CD4Tcells_ppi + CD4Tcells_4ppcys in the cytosol. CD4Tcells_PPNCL3, encoded by PPCS.
- CD4Tcells_h2o + CD4Tcells_o2 + CD4Tcells_pyam5p => CD4Tcells_h2o2 + CD4Tcells_nh4 + CD4Tcells_pydx5p in the cytosol. CD4Tcells_PYAM5POr, encoded by PNPO.
- CD4Tcells_h2o2 + CD4Tcells_dopa => 2 CD4Tcells_h2o + CD4Tcells_CE5276 in the cytosol. CD4Tcells_RE3095C, encoded by TPO or PRDX6.
- CD4Tcells_gthrd + CD4Tcells_CE5276 <=> CD4Tcells_CE5025 in the cytosol. CD4Tcells_RE2296C, no gene assigned.
- CD4Tcells_CE5276 => CD4Tcells_h + CD4Tcells_CE5665 in the cytosol. CD4Tcells_DOPACCL, no gene assigned.
- CD4Tcells_h2o + CD4Tcells_9_cis_retfa => CD4Tcells_h + CD4Tcells_Rtotal2 + CD4Tcells_retinol_9_cis in the cytosol. CD4Tcells_RETH1, no gene assigned.
- CD4Tcells_pchol_hs + CD4Tcells_retinol_9_cis => CD4Tcells_lpchol_hs + CD4Tcells_9_cis_retfa in the cytosol. CD4Tcells_LRAT2, no gene assigned.
- CD4Tcells_h2o + CD4Tcells_estrones => CD4Tcells_h + CD4Tcells_estrone + CD4Tcells_so4 in the cytosol. CD4Tcells_STS2, encoded by STS.
- CD4Tcells_h2o + CD4Tcells_thmpp => CD4Tcells_h + CD4Tcells_pi + CD4Tcells_thmmp in the cytosol. CD4Tcells_TDP, no gene assigned.
- CD4Tcells_h2o + CD4Tcells_thmmp => CD4Tcells_pi + CD4Tcells_thm in the cytosol. CD4Tcells_THMP, no gene assigned.
- CD4Tcells_atp + CD4Tcells_thm => CD4Tcells_h + CD4Tcells_amp + CD4Tcells_thmpp in the cytosol. CD4Tcells_TMDPK, encoded by TPK1.
- CD4Tcells_atp + CD4Tcells_thmpp => CD4Tcells_adp + CD4Tcells_thmtp in the cytosol. CD4Tcells_TMDPPK, no gene assigned.
- CD4Tcells_h2o + CD4Tcells_thmtp => CD4Tcells_h + CD4Tcells_pi + CD4Tcells_thmpp in the cytosol. CD4Tcells_THMTP, encoded by THTPA.
- CD4Tcells_h2o + CD4Tcells_tre => 2 CD4Tcells_glc_D in the cytosol. CD4Tcells_TREH, encoded by PGGHG or TREH.
- CD4Tcells_atp + CD4Tcells_glc_D => CD4Tcells_h + CD4Tcells_adp + CD4Tcells_g6p in the cytosol. CD4Tcells_HEX1, encoded by GCK or HK2 or HK1 or GCK or HKDC1 or HK1 or GCK or HK1 or HK1 or HK3 or HK1.
- CD4Tcells_g1p <=> CD4Tcells_g6p in the cytosol. CD4Tcells_PGMT, encoded by PGM1 or PGM2.
- CD4Tcells_g6p => CD4Tcells_mi3p_D in the cytosol. CD4Tcells_HMR_6572, encoded by ISYNA1.
- CD4Tcells_h2o + CD4Tcells_dgtp + CD4Tcells_trdox <=> CD4Tcells_gtp + CD4Tcells_trdrd in the cytosol. CD4Tcells_r0472, encoded by RRM2B and RRM1 and RRM2.
- CD4Tcells_gtp + CD4Tcells_uri => CD4Tcells_h + CD4Tcells_gdp + CD4Tcells_ump in the cytosol. CD4Tcells_HMR_5301, encoded by UCK1 or UCK2 or UCKL1.
- CD4Tcells_gdp + CD4Tcells_trdrd => CD4Tcells_h2o + CD4Tcells_dgdp + CD4Tcells_trdox in the cytosol. CD4Tcells_RNDR2, encoded by (RRM1 and RRM2) or RRM2B.
- 6 CD4Tcells_h2o + CD4Tcells_7thf => 6 CD4Tcells_glu_L + CD4Tcells_thf in the cytosol. CD4Tcells_r1383, encoded by GGH.
- CD4Tcells_ser_L + CD4Tcells_thf <=> CD4Tcells_h2o + CD4Tcells_gly + CD4Tcells_mlthf in the cytosol. CD4Tcells_GHMT2r, encoded by SHMT2 or SHMT1.
- CD4Tcells_atp + CD4Tcells_gly + CD4Tcells_glucys => CD4Tcells_h + CD4Tcells_adp + CD4Tcells_pi + CD4Tcells_gthrd in the cytosol. CD4Tcells_GTHS, encoded by GSS.
- CD4Tcells_dhdascb + 2 CD4Tcells_gthrd => CD4Tcells_h + CD4Tcells_ascb_L + CD4Tcells_gthox in the cytosol. CD4Tcells_GTHDH, no gene assigned.
- CD4Tcells_gthrd + CD4Tcells_23dh1i56dio <=> CD4Tcells_4glu56dihdind in the cytosol. CD4Tcells_DACGST, encoded by GSTM2.
- CD4Tcells_atp + CD4Tcells_gly + CD4Tcells_pram => CD4Tcells_h + CD4Tcells_adp + CD4Tcells_pi + CD4Tcells_gar in the cytosol. CD4Tcells_PRAGSr, encoded by GART or GART.
- CD4Tcells_h2o + CD4Tcells_progly <=> CD4Tcells_gly + CD4Tcells_pro_L in the cytosol. CD4Tcells_PROGLYPRO1c, encoded by PEPD.
- CD4Tcells_h2o + CD4Tcells_glypro <=> CD4Tcells_gly + CD4Tcells_pro_L in the cytosol. CD4Tcells_GLYPROPRO1c, encoded by PEPD.
- CD4Tcells_nad + CD4Tcells_pro_L => 2 CD4Tcells_h + CD4Tcells_nadh + CD4Tcells_1pyr5c in the cytosol. CD4Tcells_PRO1x, encoded by PRODH2.
- CD4Tcells_fad + CD4Tcells_pro_L => CD4Tcells_h + CD4Tcells_fadh2 + CD4Tcells_1pyr5c in the cytosol. CD4Tcells_PROD2, encoded by PRODH.
- CD4Tcells_h2o + CD4Tcells_leuleu <=> 2 CD4Tcells_leu_L in the cytosol. CD4Tcells_LEULEULAPc, encoded by LAP3.
- CD4Tcells_h2o + CD4Tcells_pap => CD4Tcells_pi + CD4Tcells_amp in the cytosol. CD4Tcells_BPNT, encoded by BPNT1.
- CD4Tcells_h2o + 2 CD4Tcells_atp + CD4Tcells_hco3 + CD4Tcells_gln_L => 2 CD4Tcells_h + 2 CD4Tcells_adp + CD4Tcells_pi + CD4Tcells_glu_L + CD4Tcells_cbp in the cytosol. CD4Tcells_CBPS, encoded by CPS1 or CPS1.
- CD4Tcells_h2o + CD4Tcells_atp + CD4Tcells_gln_L + CD4Tcells_utp => 2 CD4Tcells_h + CD4Tcells_adp + CD4Tcells_pi + CD4Tcells_glu_L + CD4Tcells_ctp in the cytosol. CD4Tcells_CTPS2, encoded by CTPS1 or CTPS2.
- CD4Tcells_h2o + CD4Tcells_atp => CD4Tcells_h + CD4Tcells_adp + CD4Tcells_pi in the cytosol. CD4Tcells_DM_atp_c_, no gene assigned.
- CD4Tcells_2pg <=> CD4Tcells_h2o + CD4Tcells_pep in the cytosol. CD4Tcells_ENO, encoded by ENO1 or ENO3 or ENO3 or ENO2.
- CD4Tcells_h2o + CD4Tcells_fum <=> CD4Tcells_mal_L in the cytosol. CD4Tcells_FUM, encoded by FAH.
- CD4Tcells_h2o + 4 CD4Tcells_ppbng => 4 CD4Tcells_nh4 + CD4Tcells_hmbil in the cytosol. CD4Tcells_HMBS, encoded by HMBS.
- CD4Tcells_hmbil => CD4Tcells_h2o + CD4Tcells_uppg3 in the cytosol. CD4Tcells_UPP3S, encoded by UROS.
- CD4Tcells_h2o + CD4Tcells_pser_L => CD4Tcells_pi + CD4Tcells_ser_L in the cytosol. CD4Tcells_PSP_L, encoded by PSPHP1 or PSPH.
- CD4Tcells_ser_L + CD4Tcells_pe_hs <=> CD4Tcells_etha + CD4Tcells_ps_hs in the cytosol. CD4Tcells_PSSA2_hs, encoded by PTDSS2.
- CD4Tcells_h2o + CD4Tcells_ump => CD4Tcells_pi + CD4Tcells_uri in the cytosol. CD4Tcells_NTD2, encoded by NT5E.
- CD4Tcells_atp + CD4Tcells_uri => CD4Tcells_h + CD4Tcells_adp + CD4Tcells_ump in the cytosol. CD4Tcells_URIK1, encoded by UCK2 or UCK1 or UCKL1.
- CD4Tcells_dctp + CD4Tcells_ump <=> CD4Tcells_udp + CD4Tcells_dcdp in the cytosol. CD4Tcells_UMPK6, encoded by CMPK1.
- CD4Tcells_h2o + CD4Tcells_dgmp => CD4Tcells_pi + CD4Tcells_dgsn in the cytosol. CD4Tcells_NTD8, encoded by NT5C2 or NT5C or NT5C1B or NT5C1B or NT5C1A or NT5C3A or NT5E.
- CD4Tcells_atp + CD4Tcells_dgsn => CD4Tcells_h + CD4Tcells_adp + CD4Tcells_dgmp in the cytosol. CD4Tcells_r0456, encoded by DGUOK.
- CD4Tcells_h2o + CD4Tcells_adprib => 2 CD4Tcells_h + CD4Tcells_amp + CD4Tcells_r5p in the cytosol. CD4Tcells_ADPRDP, encoded by NUDT5.
- CD4Tcells_r1p <=> CD4Tcells_r5p in the cytosol. CD4Tcells_PPM, encoded by PGM1 or PGM2.
- CD4Tcells_atp + CD4Tcells_r5p => CD4Tcells_h + CD4Tcells_amp + CD4Tcells_prpp in the cytosol. CD4Tcells_PRPPS, encoded by PRPS1L1 or PRPS1 or PRPS1L1 or PRPS2.
- CD4Tcells_h2o + CD4Tcells_gln_L + CD4Tcells_prpp => CD4Tcells_glu_L + CD4Tcells_ppi + CD4Tcells_pram in the cytosol. CD4Tcells_GLUPRT, encoded by PPAT.
- CD4Tcells_r5p <=> CD4Tcells_ru5p_D in the cytosol. CD4Tcells_RPI, encoded by RPIA.
- 2 CD4Tcells_ru5p_D <=> 2 CD4Tcells_xu5p_D in the cytosol. CD4Tcells_RPEc, encoded by RPE or RPE.
- CD4Tcells_xu5p_D + CD4Tcells_r5p <=> CD4Tcells_g3p + CD4Tcells_s7p in the cytosol. CD4Tcells_TKT1, encoded by TKT or TKTL2 or TKTL1.
- CD4Tcells_h2o + CD4Tcells_nad => CD4Tcells_h + CD4Tcells_adprib + CD4Tcells_ncam in the cytosol. CD4Tcells_NADN, encoded by CD38.
- CD4Tcells_h2o + CD4Tcells_sphmyln_hs => CD4Tcells_h + CD4Tcells_crm_hs + CD4Tcells_cholp in the cytosol. CD4Tcells_HMR_0795, encoded by SMPD3 or SMPD2 or SMPD4 or SMPD1 or ENPP7.
- CD4Tcells_h2o + CD4Tcells_11_cis_retfa => CD4Tcells_h + CD4Tcells_Rtotal2 + CD4Tcells_retinol_cis_11 in the cytosol. CD4Tcells_RETH2, no gene assigned.
- CD4Tcells_pchol_hs + CD4Tcells_retinol_cis_11 => CD4Tcells_lpchol_hs + CD4Tcells_11_cis_retfa in the cytosol. CD4Tcells_LRAT1, no gene assigned.
- CD4Tcells_h2o + CD4Tcells_gtp => CD4Tcells_h + CD4Tcells_ppi + CD4Tcells_gmp in the cytosol. CD4Tcells_r0119, encoded by ITPA.
- CD4Tcells_h2o + CD4Tcells_nad + CD4Tcells_2mop => 2 CD4Tcells_h + CD4Tcells_nadh + CD4Tcells_HC00900 in the cytosol. CD4Tcells_r0642, encoded by ALDH3A2 or ALDH2 or ALDH1B1 or ALDH9A1 or ALDH7A1.
- CD4Tcells_h2o + CD4Tcells_atp + CD4Tcells_gln_L + CD4Tcells_xmp => 2 CD4Tcells_h + CD4Tcells_glu_L + CD4Tcells_amp + CD4Tcells_ppi + CD4Tcells_gmp in the cytosol. CD4Tcells_GMPS2, encoded by GMPS.
- CD4Tcells_h2o + CD4Tcells_nmn => CD4Tcells_pi + CD4Tcells_rnam in the cytosol. CD4Tcells_NTD5_a, no gene assigned.
- CD4Tcells_atp + CD4Tcells_rnam => CD4Tcells_h + CD4Tcells_adp + CD4Tcells_nmn in the cytosol. CD4Tcells_RNMK, encoded by NMRK1.
- CD4Tcells_nadph + CD4Tcells_fol => CD4Tcells_nadp + CD4Tcells_dhf in the cytosol. CD4Tcells_FOLR2, encoded by DHFR.
- CD4Tcells_o2 + CD4Tcells_15HPET => CD4Tcells_h2o2 + CD4Tcells_CE2567 in the cytosol. CD4Tcells_RE3033C, no gene assigned.
- CD4Tcells_o2 + CD4Tcells_pdx5p => CD4Tcells_h2o2 + CD4Tcells_pydx5p in the cytosol. CD4Tcells_PDX5PO, encoded by PNPO.
- CD4Tcells_o2 + 2 CD4Tcells_dopa => 2 CD4Tcells_h2o + 2 CD4Tcells_CE5276 in the cytosol. CD4Tcells_TYRDOPOX, encoded by TYR.
- CD4Tcells_atp + CD4Tcells_pail5p_hs => CD4Tcells_h + CD4Tcells_adp + CD4Tcells_pail45p_hs in the cytosol. CD4Tcells_PI5P4K, encoded by PI4KA or PI4K2A or PI4KB.
- CD4Tcells_dhap => CD4Tcells_pi + CD4Tcells_mthgxl in the cytosol. CD4Tcells_MGSA, no gene assigned.
- CD4Tcells_atp + CD4Tcells_adn => CD4Tcells_h + CD4Tcells_adp + CD4Tcells_amp in the cytosol. CD4Tcells_ADNK1, no gene assigned.
- CD4Tcells_ala_L <=> CD4Tcells_ala_D in the cytosol. CD4Tcells_ALAR, encoded by PLPBP.
- CD4Tcells_ipdp + CD4Tcells_frdp => CD4Tcells_ppi + CD4Tcells_ttc_ggdp in the cytosol. CD4Tcells_FT, encoded by ALDH1L1 or ALDH1L2.
- 17.6 CD4Tcells_ipdp + CD4Tcells_ttc_ggdp => 17.6 CD4Tcells_ppi + 0.1 CD4Tcells_dedoldp_L in the cytosol. CD4Tcells_GGT_L, no gene assigned.
- CD4Tcells_galgluside_hs + CD4Tcells_udpgal => CD4Tcells_h + CD4Tcells_thcrm_hs + CD4Tcells_udp in the cytosol. CD4Tcells_A4GALTc, encoded by A4GALT.
- CD4Tcells_udpgal + CD4Tcells_acglcgalgluside_hs => CD4Tcells_h + CD4Tcells_udp + CD4Tcells_galacglcgalgluside_hs in the cytosol. CD4Tcells_HMR_0860, encoded by B3GALT2 or B3GALT1 or B3GALT5.
- CD4Tcells_uacgam <=> CD4Tcells_udpacgal in the cytosol. CD4Tcells_UAG4E, encoded by GALE or GALE.
- 0.1 CD4Tcells_dolp_L + CD4Tcells_udpg => CD4Tcells_udp + 0.1 CD4Tcells_dolglcp_L in the cytosol. CD4Tcells_UDPDOLPT_L, encoded by ALG5.
- CD4Tcells_atp + CD4Tcells_ribflv => CD4Tcells_h + CD4Tcells_adp + CD4Tcells_fmn in the cytosol. CD4Tcells_RBFK, encoded by RFK.
- CD4Tcells_acgam <=> CD4Tcells_acmana in the cytosol. CD4Tcells_ACGAM2E, encoded by RENBP.
- CD4Tcells_galgluside_hs + CD4Tcells_uacgam => CD4Tcells_h + CD4Tcells_udp + CD4Tcells_acglcgalgluside_hs in the cytosol. CD4Tcells_HMR_0859, encoded by B3GNT5.
- CD4Tcells_atp + CD4Tcells_pail3p_hs => CD4Tcells_h + CD4Tcells_adp + CD4Tcells_pail35p_hs in the cytosol. CD4Tcells_PI3P5K, encoded by PIP5K1A or PIP5K1C or PIP5K1B.
- CD4Tcells_atp + CD4Tcells_pail_hs => CD4Tcells_h + CD4Tcells_adp + CD4Tcells_pail3p_hs in the cytosol. CD4Tcells_PIK3, encoded by (PIK3R1 and PIK3CB) or (PIK3R5 and PIK3CG) or (PIK3CA and PIK3R1) or (PIK3CD and PIK3R1) or PIK3C2B or PIK3C2A or (PIK3CD and PIK3R2) or (PIK3R1 and PIK3CD) or (PIK3R2 and PIK3CB) or (PIK3CA and PIK3R1) or PIK3C2G or (PIK3CA and PIK3R3) or (PIK3CB and PIK3R1) or (HCST and PIK3CG) or (PIK3CB and PIK3R3) or (PIK3CD and PIK3R1) or (PIK3R2 and PIK3CA) or PIK3C3 or (PIK3CD and PIK3R3) or (PIK3CB and PIK3R1) or (PIK3R1 and PIK3CA).
- CD4Tcells_atp + CD4Tcells_sphings => CD4Tcells_h + CD4Tcells_adp + CD4Tcells_sphs1p in the cytosol. CD4Tcells_SPHK21c, encoded by SPHK2 or SPHK1.
- CD4Tcells_sphs1p => CD4Tcells_ethamp + CD4Tcells_HC02228 in the cytosol. CD4Tcells_r0786, encoded by SGPL1.
- CD4Tcells_atp + CD4Tcells_xylu_D => CD4Tcells_h + CD4Tcells_adp + CD4Tcells_xu5p_D in the cytosol. CD4Tcells_XYLK, encoded by XYLB.
- CD4Tcells_atp + CD4Tcells_dcyt => CD4Tcells_h + CD4Tcells_adp + CD4Tcells_dcmp in the cytosol. CD4Tcells_r0377, encoded by DCK.
- CD4Tcells_atp + CD4Tcells_fpram => 2 CD4Tcells_h + CD4Tcells_adp + CD4Tcells_pi + CD4Tcells_air in the cytosol. CD4Tcells_r0666, encoded by GART.
- CD4Tcells_atp + CD4Tcells_glcn => CD4Tcells_h + CD4Tcells_adp + CD4Tcells_6pgc in the cytosol. CD4Tcells_RE0124C, no gene assigned.
- CD4Tcells_atp + CD4Tcells_5dpmev => CD4Tcells_adp + CD4Tcells_pi + CD4Tcells_co2 + CD4Tcells_ipdp in the cytosol. CD4Tcells_DPMVDc, encoded by MVD.
- CD4Tcells_atp + CD4Tcells_mev_R => CD4Tcells_h + CD4Tcells_adp + CD4Tcells_5pmev in the cytosol. CD4Tcells_MEVK1c, encoded by MVK.
- CD4Tcells_atp + CD4Tcells_5pmev => CD4Tcells_adp + CD4Tcells_5dpmev in the cytosol. CD4Tcells_PMEVKc, encoded by PMVK.
- CD4Tcells_Rtotalcoa + CD4Tcells_chsterol => CD4Tcells_coa + CD4Tcells_xolest2_hs in the cytosol. CD4Tcells_CHOLESACATc, encoded by SOAT2 or SOAT1.
- CD4Tcells_acgal + CD4Tcells_itp => CD4Tcells_h + CD4Tcells_acgal1p + CD4Tcells_idp in the cytosol. CD4Tcells_ACGALK2, no gene assigned.
- CD4Tcells_man + CD4Tcells_itp => CD4Tcells_h + CD4Tcells_idp + CD4Tcells_man6p in the cytosol. CD4Tcells_r0360, encoded by HK1 or HK2 or HK3.
- CD4Tcells_man1p <=> CD4Tcells_man6p in the cytosol. CD4Tcells_PMANM, encoded by PMM1 or PGM2 or PMM2.
- CD4Tcells_galgluside_hs + CD4Tcells_cmpacna => CD4Tcells_h + CD4Tcells_cmp + CD4Tcells_gm3_hs in the Golgi apparatus. CD4Tcells_SIAT9g, encoded by ST3GAL5.
- CD4Tcells_cmpacna + CD4Tcells_gm3_hs => CD4Tcells_h + CD4Tcells_cmp + CD4Tcells_gd3_hs in the Golgi apparatus. CD4Tcells_ST8SIA12, encoded by ST8SIA1.
- CD4Tcells_accoa + CD4Tcells_gd3_hs => CD4Tcells_coa + CD4Tcells_oagd3_hs in the Golgi apparatus. CD4Tcells_GAO1g, encoded by SLC33A1.
- CD4Tcells_ametam + CD4Tcells_spmd => CD4Tcells_h + CD4Tcells_sprm + CD4Tcells_5mta in the cytosol. CD4Tcells_SPRMS, encoded by SMS or SRM.
- CD4Tcells_atp + CD4Tcells_thymd => CD4Tcells_h + CD4Tcells_adp + CD4Tcells_dtmp in the mitochondrion. CD4Tcells_TMDK1m, encoded by TK2.
- CD4Tcells_atp + CD4Tcells_dtmp => CD4Tcells_adp + CD4Tcells_dtdp in the mitochondrion. CD4Tcells_DTMPKm, encoded by DTYMK.
- CD4Tcells_atp + CD4Tcells_dtdp => CD4Tcells_adp + CD4Tcells_dttp in the mitochondrion. CD4Tcells_NDPK4m, encoded by NME4.
- CD4Tcells_bilirub + CD4Tcells_udpglcur <=> CD4Tcells_bilglcur + CD4Tcells_udp in the endoplasmic reticulum. CD4Tcells_UGT1A10r, encoded by UGT1A8.
- CD4Tcells_h2o + CD4Tcells_udp => CD4Tcells_h + CD4Tcells_pi + CD4Tcells_ump in the endoplasmic reticulum. CD4Tcells_NDP7er, encoded by CANT1 or ENTPD5 or ENTPD4.
- CD4Tcells_h + CD4Tcells_nadph + CD4Tcells_44mctr => CD4Tcells_nadp + CD4Tcells_44mzym in the endoplasmic reticulum. CD4Tcells_C14STRr, encoded by TM7SF2.
- 2 CD4Tcells_o2 + CD4Tcells_h + CD4Tcells_nadph + CD4Tcells_44mzym => 2 CD4Tcells_h2o + CD4Tcells_nadp + CD4Tcells_4mzym_int1 in the endoplasmic reticulum. CD4Tcells_r1134, no gene assigned.
- CD4Tcells_nadp + CD4Tcells_4mzym_int1 => CD4Tcells_h + CD4Tcells_nadph + CD4Tcells_co2 + CD4Tcells_4mzym_int2 in the endoplasmic reticulum. CD4Tcells_C3STDH1Pr, encoded by NSDHL.
- 3 CD4Tcells_h + CD4Tcells_nadp + CD4Tcells_4mzym_int2 <=> CD4Tcells_nadph + CD4Tcells_HC02110 in the endoplasmic reticulum. CD4Tcells_r1135, encoded by HSD17B7.
- 2 CD4Tcells_h2o + CD4Tcells_HC02110 => 6 CD4Tcells_h + CD4Tcells_co2 + CD4Tcells_zymst in the endoplasmic reticulum. CD4Tcells_r1146, no gene assigned.
- CD4Tcells_h + CD4Tcells_nadph + CD4Tcells_glcur <=> CD4Tcells_nadp + CD4Tcells_guln in the endoplasmic reticulum. CD4Tcells_GULNDer, no gene assigned.
- CD4Tcells_o2 + CD4Tcells_h + CD4Tcells_nadph + CD4Tcells_sql => CD4Tcells_h2o + CD4Tcells_nadp + CD4Tcells_Ssq23epx in the endoplasmic reticulum. CD4Tcells_SQLEr, encoded by SQLE.
- CD4Tcells_Ssq23epx => CD4Tcells_lanost in the endoplasmic reticulum. CD4Tcells_LNSTLSr, encoded by LSS.
- 3 CD4Tcells_o2 + 2 CD4Tcells_h + 3 CD4Tcells_nadph + CD4Tcells_lanost => 4 CD4Tcells_h2o + 3 CD4Tcells_nadp + CD4Tcells_44mctr + CD4Tcells_for in the endoplasmic reticulum. CD4Tcells_r0781, encoded by CYP51A1.
- CD4Tcells_h2o + 0.1 CD4Tcells_dolglcp_L => CD4Tcells_h + 0.1 CD4Tcells_dolp_L + CD4Tcells_glc_D in the endoplasmic reticulum. CD4Tcells_DOLGPP_Ler, no gene assigned.
- CD4Tcells_h + CD4Tcells_nadph + 2 CD4Tcells_frdp => CD4Tcells_nadp + 2 CD4Tcells_ppi + CD4Tcells_sql in the endoplasmic reticulum. CD4Tcells_SQLSr, encoded by FDFT1.
- CD4Tcells_o2 + CD4Tcells_h + CD4Tcells_nadph + CD4Tcells_estrone => CD4Tcells_h2o + CD4Tcells_nadp + CD4Tcells_C05300 in the endoplasmic reticulum. CD4Tcells_RE2235R, encoded by CYP1A1 or CYP1A2 or CYP2E1 or CYP3A4 or CYP2C8 or CYP2D6 or CYP2A6 or CYP19A1 or CYP2C9 or CYP4B1 or CYP2B6 or CYP3A5 or CYP2A7 or CYP3A7 or CYP2F1 or CYP2C18 or CYP2J2 or CYP4F8 or CYP1B1 or CYP2A13 or CYP4Z1 or CYP4X1 or CYP2S1 or CYP3A43 or CYP4F11 or CYP4F12.
- CD4Tcells_h + CD4Tcells_nadh + CD4Tcells_C05300 => CD4Tcells_nad + CD4Tcells_estriol in the endoplasmic reticulum. CD4Tcells_ESTR2r, no gene assigned.
- CD4Tcells_4mzym_int1 + CD4Tcells_nad => CD4Tcells_h + CD4Tcells_co2 + CD4Tcells_4mzym_int2 + CD4Tcells_nadh in the endoplasmic reticulum. CD4Tcells_C3STDH1r, encoded by NSDHL.
- CD4Tcells_h + CD4Tcells_udpglcur => CD4Tcells_co2 + CD4Tcells_udpxyl in the endoplasmic reticulum. CD4Tcells_HMR_4124, encoded by UXS1.
- CD4Tcells_udpxyl + CD4Tcells_Ser_Gly_Ala_X_Gly => CD4Tcells_h + CD4Tcells_udp + CD4Tcells_xser in the endoplasmic reticulum. CD4Tcells_XYLTer, encoded by XYLT1 or XYLT2.
- CD4Tcells_h2o + CD4Tcells_HC02020 => CD4Tcells_h + CD4Tcells_chsterol + CD4Tcells_hdca in the endoplasmic reticulum. CD4Tcells_r1172, encoded by LIPA or CEL.
- CD4Tcells_chsterol + CD4Tcells_pmtcoa => CD4Tcells_coa + CD4Tcells_HC02020 in the endoplasmic reticulum. CD4Tcells_r1164, encoded by SOAT1 or SOAT2.
- CD4Tcells_crn + CD4Tcells_accoa <=> CD4Tcells_coa + CD4Tcells_acrn in the endoplasmic reticulum. CD4Tcells_CSNATer, encoded by CRAT.
- CD4Tcells_chsterol + CD4Tcells_lnlncgcoa => CD4Tcells_coa + CD4Tcells_HC02025 in the endoplasmic reticulum. CD4Tcells_r1169, encoded by SOAT1 or SOAT2.
- CD4Tcells_h2o + CD4Tcells_HC02025 => CD4Tcells_h + CD4Tcells_chsterol + CD4Tcells_lnlnca in the endoplasmic reticulum. CD4Tcells_r1181, encoded by LIPA or CEL.
- CD4Tcells_chsterol + CD4Tcells_lnlncgcoa => CD4Tcells_coa + CD4Tcells_HC02026 in the endoplasmic reticulum. CD4Tcells_r1170, encoded by SOAT1 or SOAT2.
- CD4Tcells_h2o + CD4Tcells_HC02026 => CD4Tcells_h + CD4Tcells_chsterol + CD4Tcells_lnlncg in the endoplasmic reticulum. CD4Tcells_r1182, encoded by LIPA or CEL.
- CD4Tcells_h2o + CD4Tcells_sphs1p => CD4Tcells_h + CD4Tcells_hdca + CD4Tcells_ethamp in the endoplasmic reticulum. CD4Tcells_SGPL12r, encoded by SGPL1.
- CD4Tcells_zymst => CD4Tcells_chlstol in the endoplasmic reticulum. CD4Tcells_EBP1r, encoded by EBP.
- CD4Tcells_fadh2 + CD4Tcells_chlstol => CD4Tcells_fad + CD4Tcells_lthstrl in the endoplasmic reticulum. CD4Tcells_DHCR242r, encoded by DHCR24 or CYP7A1.
- CD4Tcells_nad + CD4Tcells_lac_L <=> CD4Tcells_h + CD4Tcells_nadh + CD4Tcells_pyr in the compartment x. CD4Tcells_r0173, encoded by LDHB or LDHA or LDHC.
- CD4Tcells_nad + CD4Tcells_mal_L <=> CD4Tcells_h + CD4Tcells_nadh + CD4Tcells_oaa in the compartment x. CD4Tcells_MDHx, no gene assigned.
- CD4Tcells_h2o + CD4Tcells_CE2705 <=> CD4Tcells_thbpt4acam in the nucleus. CD4Tcells_RE0830N, encoded by PCBD1 or PCBD2.
- CD4Tcells_h2o + CD4Tcells_CE5236 <=> CD4Tcells_thbpt4acam in the nucleus. CD4Tcells_RE1709N, encoded by PCBD1 or PCBD2.
- CD4Tcells_CE2705 <=> CD4Tcells_CE5236 in the nucleus. CD4Tcells_RE2660N, encoded by PCBD1 or PCBD2.
- CD4Tcells_cit <=> CD4Tcells_icit in the cytosol. CD4Tcells_ACONT, encoded by ACO2 or ACO1.
- CD4Tcells_glu5sa => CD4Tcells_h2o + CD4Tcells_h + CD4Tcells_1pyr5c in the cytosol. CD4Tcells_G5SADs, no gene assigned.
- 2 CD4Tcells_5aop => 2 CD4Tcells_h2o + CD4Tcells_h + CD4Tcells_ppbng in the cytosol. CD4Tcells_PPBNGS, encoded by ALAD or ALAD.
- CD4Tcells_cit => CD4Tcells_ac + CD4Tcells_oaa in the cytosol. CD4Tcells_CITL, encoded by CLYBL or CLYBL.
- CD4Tcells_23dh1i56dio <=> CD4Tcells_CE4888 in the cytosol. CD4Tcells_DACT, no gene assigned.
- CD4Tcells_h2o + CD4Tcells_gm1_hs => CD4Tcells_gal + CD4Tcells_gm2_hs in the compartment l. CD4Tcells_BGAL1l, encoded by (CTSA) and (GLB1) and (GALNS) and (NEU1) and (PSAP) or (CTSA) and (GLB1) and (GALNS) and (NEU1) and (GM2A) or (CTSA) and (GLB1) and (PSAP) or (CTSA) and (GLB1) and (GM2A).
- CD4Tcells_h2o + CD4Tcells_gm2_hs => CD4Tcells_acgal + CD4Tcells_gm3_hs in the compartment l. CD4Tcells_HEXA1l, encoded by HEXA and HEXB and GM2A.
- CD4Tcells_h2o + CD4Tcells_gm3_hs => CD4Tcells_acnam + CD4Tcells_galgluside_hs in the compartment l. CD4Tcells_NEU11l, encoded by GLB1 and NEU1 and CTSA and GALNS.
- CD4Tcells_h2o + CD4Tcells_galgluside_hs => CD4Tcells_gal + CD4Tcells_gluside_hs in the compartment l. CD4Tcells_GLB1, encoded by (CTSA and GLB1 and GALNS and NEU1) or (CTSA and GLB1).
- CD4Tcells_h2o + CD4Tcells_gluside_hs => CD4Tcells_crm_hs + CD4Tcells_glc_D in the compartment l. CD4Tcells_GBAl, encoded by GBA1 or GBA1 or GBA1 or GBA1 or GBA1.
- CD4Tcells_h2o + CD4Tcells_crm_hs => CD4Tcells_Rtotal + CD4Tcells_sphings in the compartment l. CD4Tcells_ASAH1, encoded by ASAH1 or ASAH1.
- CD4Tcells_h2o + CD4Tcells_thcrm_hs => CD4Tcells_gal + CD4Tcells_galgluside_hs in the compartment l. CD4Tcells_GLA2l, encoded by GLA and PSAP.
- CD4Tcells_gluside_hs + CD4Tcells_udpgal => CD4Tcells_h + CD4Tcells_udp + CD4Tcells_galgluside_hs in the endoplasmic reticulum. CD4Tcells_HMR_0765, encoded by GLT8D1 or B4GALT7 or PIGV or PIGB or POMGNT1 or B4GALT1 or UGGT2 or GALNTL5 or GALNT7 or B4GALT2 or A4GNT or B4GALT6 or PIGZ or GLT8D2 or B4GALT4 or GCNT7 or STT3A or UGGT1 or B4GALNT3 or PIGM or OGT or GBGT1 or B3GNT7 or B4GALT5 or B4GALT3 or B3GALT2 or B3GALNT2 or POGLUT1 or STT3B or B4GALNT2 or MGAT5B or B3GNT2 or B3GALT1 or FUT9 or POFUT3 or QTGAL or B3GNT4 or B3GNT5 or B3GNT8 or B3GNT3 or FUT7 or B4GALNT4 or B3GALT5 or B3GLCT or ALG1L1P or FUT4 or POFUT4 or B3GNT6 or GLT6D1 or MGAT4D or GCNT2P1 or B3GNT9 or ALG1L2.
- Nkcells_atp + Nkcells_adn => Nkcells_h + Nkcells_adp + Nkcells_amp in the mitochondrion. Nkcells_ADNK1m, no gene assigned.
- Nkcells_atp + Nkcells_amp <=> 2 Nkcells_adp in the mitochondrion. Nkcells_ADK1m, encoded by AK4 or AK4 or AK2 or AK2 or AK2 or AK4.
- Nkcells_amp + Nkcells_gtp <=> Nkcells_adp + Nkcells_gdp in the mitochondrion. Nkcells_ADK3m, encoded by AK3.
- Nkcells_atp + Nkcells_cmp <=> Nkcells_adp + Nkcells_cdp in the mitochondrion. Nkcells_CYTK1m, encoded by CMPK2.
- Nkcells_atp + Nkcells_cdp <=> Nkcells_adp + Nkcells_ctp in the mitochondrion. Nkcells_NDPK3m, encoded by NME4 or NME6.
- Nkcells_atp + Nkcells_dudp <=> Nkcells_adp + Nkcells_dutp in the mitochondrion. Nkcells_NDPK6m, encoded by NME4 or NME6.
- Nkcells_coa + Nkcells_atp + Nkcells_succ <=> Nkcells_adp + Nkcells_pi + Nkcells_succoa in the mitochondrion. Nkcells_SUCOASm, encoded by SUCLG1 and SUCLA2.
- Nkcells_atp + Nkcells_dump <=> Nkcells_adp + Nkcells_dudp in the mitochondrion. Nkcells_URIDK2m, encoded by DTYMK.
- Nkcells_atp + Nkcells_dcyt <=> Nkcells_h + Nkcells_adp + Nkcells_dcmp in the mitochondrion. Nkcells_DCK1m, no gene assigned.
- Nkcells_o2 + Nkcells_h + Nkcells_nadh + Nkcells_3dphb => Nkcells_h2o + Nkcells_nad + Nkcells_3dpdhb in the mitochondrion. Nkcells_3DPHBH1, no gene assigned.
- Nkcells_3dpdhb + Nkcells_amet => Nkcells_h + Nkcells_ahcys + Nkcells_3dpdhb_me in the mitochondrion. Nkcells_DHDPBMTm, encoded by COQ3.
- Nkcells_h + Nkcells_3dpdhb_me => Nkcells_co2 + Nkcells_2dp6mep in the mitochondrion. Nkcells_DPHMBDCm, no gene assigned.
- Nkcells_o2 + Nkcells_2dp6mep => Nkcells_h2o + Nkcells_2dp6mobq in the mitochondrion. Nkcells_COQ6m, encoded by COQ6 or COQ6.
- Nkcells_amet + Nkcells_2dp6mobq => Nkcells_h + Nkcells_ahcys + Nkcells_2dp6mobq_me in the mitochondrion. Nkcells_COQ5m, no gene assigned.
- Nkcells_o2 + Nkcells_h + Nkcells_nadph + Nkcells_2dp6mobq_me => Nkcells_h2o + Nkcells_nadp + Nkcells_2dpmhobq in the mitochondrion. Nkcells_COQ7m, encoded by COQ7.
- Nkcells_amet + Nkcells_2dpmhobq => Nkcells_h + Nkcells_ahcys + Nkcells_q10 in the mitochondrion. Nkcells_COQ3m, encoded by COQ3.
- Nkcells_h + Nkcells_arg_L => Nkcells_co2 + Nkcells_agm in the mitochondrion. Nkcells_ARGDCm, encoded by AZIN2.
- Nkcells_h2o + Nkcells_co2 => Nkcells_h + Nkcells_hco3 in the mitochondrion. Nkcells_H2CO3Dm, encoded by CA5A or CA5B.
- Nkcells_h + Nkcells_pa_hs + Nkcells_ctp => Nkcells_ppi + Nkcells_cdpdag_hs in the mitochondrion. Nkcells_CDSm, encoded by CDS1 or CDS2.
- Nkcells_cdpdag_hs + Nkcells_glyc3p => Nkcells_h + Nkcells_cmp + Nkcells_pgp_hs in the mitochondrion. Nkcells_HMR_0582, encoded by PGS1.
- Nkcells_h + Nkcells_nadph + Nkcells_glu5p => Nkcells_nadp + Nkcells_pi + Nkcells_glu5sa in the mitochondrion. Nkcells_G5SDym, encoded by ALDH18A1.
- Nkcells_nadp + Nkcells_icit <=> Nkcells_nadph + Nkcells_akg + Nkcells_co2 in the mitochondrion. Nkcells_ICDHyrm, encoded by IDH2.
- Nkcells_akg + Nkcells_nad + Nkcells_coa => Nkcells_nadh + Nkcells_co2 + Nkcells_succoa in the mitochondrion. Nkcells_AKGDm, encoded by (OGDH and DLD and PDHX and DLST) or (OGDH and DLD and PDHX and DLST).
- Nkcells_nadh + Nkcells_co2 + Nkcells_nh4 + Nkcells_mlthf => Nkcells_nad + Nkcells_gly + Nkcells_thf in the mitochondrion. Nkcells_r0295, encoded by AMT.
- Nkcells_thf + Nkcells_ser_L <=> Nkcells_h2o + Nkcells_gly + Nkcells_mlthf in the mitochondrion. Nkcells_GHMT2rm, encoded by SHMT2 or SHMT1.
- Nkcells_h2o + Nkcells_b2coa <=> Nkcells_3hbcoa_R in the mitochondrion. Nkcells_3HBCDm, encoded by ECHDC2.
- Nkcells_h2o + Nkcells_3hibutcoa => Nkcells_h + Nkcells_coa + Nkcells_3hmp in the mitochondrion. Nkcells_3HBCOAHLm, no gene assigned.
- Nkcells_nad + Nkcells_3hmp <=> Nkcells_h + Nkcells_nadh + Nkcells_2mop in the mitochondrion. Nkcells_HIBDm, encoded by HIBADH.
- Nkcells_nad + Nkcells_coa + Nkcells_2mop => Nkcells_h + Nkcells_nadh + Nkcells_mmcoa_R in the mitochondrion. Nkcells_MMTSADm, no gene assigned.
- Nkcells_h2o + Nkcells_nad + Nkcells_glu_L <=> Nkcells_h + Nkcells_akg + Nkcells_nadh + Nkcells_nh4 in the mitochondrion. Nkcells_GLUDxm, encoded by GLUD2 or GLUD1.
- Nkcells_akg + Nkcells_phe_L <=> Nkcells_glu_L + Nkcells_phpyr in the mitochondrion. Nkcells_PHETA1m, encoded by TAT or GOT2.
- Nkcells_glu_L + Nkcells_5thf + Nkcells_atp => Nkcells_h + Nkcells_6thf + Nkcells_adp + Nkcells_pi in the mitochondrion. Nkcells_FPGS2m, encoded by FPGS.
- Nkcells_glu_L + Nkcells_6thf + Nkcells_atp => Nkcells_h + Nkcells_7thf + Nkcells_adp + Nkcells_pi in the mitochondrion. Nkcells_FPGS3m, encoded by FPGS.
- Nkcells_h + Nkcells_nadph + Nkcells_gthox => Nkcells_nadp + 2 Nkcells_gthrd in the mitochondrion. Nkcells_GTHOm, encoded by GSR.
- Nkcells_h2o2 + 2 Nkcells_gthrd => 2 Nkcells_h2o + Nkcells_gthox in the mitochondrion. Nkcells_GTHPm, encoded by PRDX3 or PRDX3 or GPX4 or GPX1.
- Nkcells_nad + 2 Nkcells_gthrd <=> Nkcells_h + Nkcells_nadh + Nkcells_gthox in the mitochondrion. Nkcells_r0022, encoded by GSR.
- Nkcells_nad + Nkcells_mal_L <=> Nkcells_h + Nkcells_nadh + Nkcells_oaa in the mitochondrion. Nkcells_MDHm, encoded by MDH2 or MDH1.
- Nkcells_nad + Nkcells_icit <=> Nkcells_h + Nkcells_nadh + Nkcells_HC01434 in the mitochondrion. Nkcells_r0425, encoded by (IDH3G and IDH3B and IDH3A) or IDH1 or IDH2.
- Nkcells_h + Nkcells_malcoa + Nkcells_crn <=> Nkcells_coa + Nkcells_HC10859 in the mitochondrion. Nkcells_r0432, encoded by CPT1A and CPT2.
- Nkcells_nad + Nkcells_2oxoadp + Nkcells_coa => Nkcells_nadh + Nkcells_co2 + Nkcells_glutcoa in the mitochondrion. Nkcells_2OXOADOXm, encoded by (OGDH and DLD and PDHX and DLST) or (OGDH and DLD and PDHX and DLST).
- Nkcells_nad + Nkcells_coa + Nkcells_2obut <=> Nkcells_nadh + Nkcells_co2 + Nkcells_ppcoa in the mitochondrion. Nkcells_r1154, encoded by BCKDHA and BCKDHB and DLD and DBT.
- Nkcells_nad + Nkcells_lac_L <=> Nkcells_h + Nkcells_nadh + Nkcells_pyr in the mitochondrion. Nkcells_LDH_Lm, encoded by LDHA or LDHB or LDHD.
- Nkcells_h + Nkcells_glutcoa + Nkcells_q10 => Nkcells_co2 + Nkcells_b2coa + Nkcells_q10h2 in the mitochondrion. Nkcells_r0541, encoded by GCDH.
- Nkcells_h2o + Nkcells_mmcoa_S <=> Nkcells_h + Nkcells_coa + Nkcells_HC00900 in the mitochondrion. Nkcells_r0571, no gene assigned.
- Nkcells_h2o + Nkcells_nad + Nkcells_coa + Nkcells_coucoa => Nkcells_h + Nkcells_nadh + Nkcells_4hbzcoa + Nkcells_accoa in the mitochondrion. Nkcells_4HBZCOAFm, no gene assigned.
- Nkcells_h2o + Nkcells_4hbzcoa => Nkcells_h + Nkcells_coa + Nkcells_4hbz in the mitochondrion. Nkcells_4HBZFm, no gene assigned.
- Nkcells_4hbz + Nkcells_decdp => Nkcells_3dphb + Nkcells_ppi in the mitochondrion. Nkcells_HBZOPT10m, encoded by COQ2.
- Nkcells_h2o + Nkcells_ppi => Nkcells_h + 2 Nkcells_pi in the mitochondrion. Nkcells_PPAm, encoded by PPA2 or PPA2 or PPA2 or PPA2.
- Nkcells_nadp + Nkcells_occoa <=> Nkcells_h + Nkcells_nadph + Nkcells_HC01415 in the mitochondrion. Nkcells_r0633, encoded by PECR or MECR.
- Nkcells_h + Nkcells_nadph + Nkcells_CE4795 => Nkcells_nadp + Nkcells_CE5116 in the mitochondrion. Nkcells_HMR_3446, encoded by DECR1 or DECR2.
- Nkcells_CE5116 => Nkcells_CE5114 in the mitochondrion. Nkcells_HMR_3447, encoded by ECH1 or ECI1 or ECI2.
- Nkcells_h2o + Nkcells_CE5114 => Nkcells_CE4791 in the mitochondrion. Nkcells_HMR_3449, encoded by HADHA or ECHS1.
- Nkcells_nad + Nkcells_CE4791 => Nkcells_h + Nkcells_nadh + Nkcells_CE4793 in the mitochondrion. Nkcells_HMR_3450, encoded by HSD17B10 or HADHA or HADH.
- Nkcells_coa + Nkcells_CE4793 => Nkcells_accoa + Nkcells_lnlncgcoa in the mitochondrion. Nkcells_HMR_3451, encoded by HADHA or HADHB or ACAA2.
- Nkcells_accoa + Nkcells_atp + Nkcells_hco3 => Nkcells_h + Nkcells_adp + Nkcells_pi + Nkcells_malcoa in the mitochondrion. Nkcells_ACCOACm, encoded by ACACB.
- Nkcells_h2o + Nkcells_nadp + Nkcells_glu_L <=> Nkcells_h + Nkcells_nadph + Nkcells_akg + Nkcells_nh4 in the mitochondrion. Nkcells_GLUDym, encoded by GLUD2 or GLUD1.
- Nkcells_akg + Nkcells_val_L <=> Nkcells_glu_L + Nkcells_3mob in the mitochondrion. Nkcells_VALTAm, encoded by BCAT2.
- Nkcells_nad + Nkcells_coa + Nkcells_3mob => Nkcells_nadh + Nkcells_co2 + Nkcells_ibcoa in the mitochondrion. Nkcells_OIVD2m, encoded by (DBT) and (BCKDHB and BCKDHA) and (DLD) or (DBT) and (DLD) and (BCKDHB and BCKDHA).
- Nkcells_fad + Nkcells_ibcoa => Nkcells_fadh2 + Nkcells_2mp2coa in the mitochondrion. Nkcells_ACOAD9m, encoded by ACADM or ACAD8.
- Nkcells_h2o + Nkcells_2mp2coa <=> Nkcells_3hibutcoa in the mitochondrion. Nkcells_ECOAH12m, encoded by ECHS1 or (HADHA and HADHB).
- Nkcells_fad + Nkcells_succ <=> Nkcells_fadh2 + Nkcells_fum in the mitochondrion. Nkcells_SUCD1m, encoded by SDHA and SDHD and SDHC and SDHB.
- Nkcells_fadh2 + Nkcells_q10 => Nkcells_fad + Nkcells_q10h2 in the mitochondrion. Nkcells_FADH2ETC, encoded by (ETFDH and ETFB and ETFA) or (ETFB and ETFA).
- Nkcells_fad + Nkcells_ivcoa => Nkcells_fadh2 + Nkcells_3mb2coa in the mitochondrion. Nkcells_ACOAD8m, encoded by IVD.
- Nkcells_atp + Nkcells_hco3 + Nkcells_3mb2coa => Nkcells_h + Nkcells_adp + Nkcells_pi + Nkcells_3mgcoa in the mitochondrion. Nkcells_MCCCrm, encoded by MCCC1 and MCCC2.
- Nkcells_h2o + Nkcells_3mgcoa => Nkcells_h + Nkcells_coa + Nkcells_3mglutac in the mitochondrion. Nkcells_3MGLUTACc, no gene assigned.
- Nkcells_coa + Nkcells_atp + Nkcells_ac => Nkcells_accoa + Nkcells_amp + Nkcells_ppi in the mitochondrion. Nkcells_ACSm, encoded by ACSS1.
- Nkcells_h2o + Nkcells_accoa + Nkcells_oaa => Nkcells_h + Nkcells_coa + Nkcells_cit in the mitochondrion. Nkcells_CSm, encoded by CS or CS.
- Nkcells_cit <=> Nkcells_icit in the mitochondrion. Nkcells_ACONTm, encoded by ACO2 or ACO1.
- Nkcells_nad + Nkcells_icit => Nkcells_akg + Nkcells_nadh + Nkcells_co2 in the mitochondrion. Nkcells_ICDHxm, encoded by (IDH3G and IDH3B and IDH3A) or (IDH3B and IDH3G and IDH3A) or (IDH3B and IDH3G and IDH3A) or (IDH3B and IDH3G and IDH3A) or (IDH3G and IDH3A and IDH3B) or (IDH3G and IDH3A and IDH3B).
- Nkcells_nadp + Nkcells_icit => Nkcells_h + Nkcells_nadph + Nkcells_HC01434 in the mitochondrion. Nkcells_r0423, encoded by IDH1 or IDH2.
- Nkcells_icit => Nkcells_h2o + Nkcells_HC00342 in the mitochondrion. Nkcells_r0426, encoded by ACO2 or ACO1.
- Nkcells_cit <=> Nkcells_h2o + Nkcells_HC00342 in the mitochondrion. Nkcells_r0317, encoded by ACO2 or ACO1.
- Nkcells_h2o + Nkcells_dutp => Nkcells_h + Nkcells_ppi + Nkcells_dump in the mitochondrion. Nkcells_DUTPDPm, encoded by DUT or ITPA.
- 5 Nkcells_h2o + 2 Nkcells_o2 + 5 Nkcells_nad + 5 Nkcells_coa + Nkcells_lnlncgcoa => 5 Nkcells_h + 5 Nkcells_nadh + 5 Nkcells_accoa + 2 Nkcells_h2o2 + Nkcells_occoa in the mitochondrion. Nkcells_FAOXC183806m, encoded by ACADM or ACADS.
- Nkcells_coa + Nkcells_acrn <=> Nkcells_accoa + Nkcells_crn in the mitochondrion. Nkcells_CSNATm, encoded by CRAT.
- Nkcells_h2o + Nkcells_accoa + Nkcells_aacoa => Nkcells_h + Nkcells_coa + Nkcells_hmgcoa in the mitochondrion. Nkcells_HMGCOASim, encoded by HMGCS2.
- Nkcells_coa + Nkcells_arachdcrn <=> Nkcells_crn + Nkcells_arachdcoa in the mitochondrion. Nkcells_C204CPT2, encoded by CPT2.
- Nkcells_o2 + Nkcells_arachdcoa => Nkcells_h2o2 + Nkcells_CE4795 in the mitochondrion. Nkcells_RE2985M, encoded by ACOX1.
- 2 Nkcells_h2o2 => 2 Nkcells_h2o + Nkcells_o2 in the mitochondrion. Nkcells_CATm, encoded by CAT.
- 3 Nkcells_h2o + 3 Nkcells_nad + 3 Nkcells_coa + 3 Nkcells_fad + Nkcells_occoa => 3 Nkcells_h + 3 Nkcells_nadh + 4 Nkcells_accoa + 3 Nkcells_fadh2 in the mitochondrion. Nkcells_FAOXC80, encoded by ACADS or ACADM.
- Nkcells_h2o + Nkcells_accoa => Nkcells_h + Nkcells_coa + Nkcells_ac in the mitochondrion. Nkcells_r0062, encoded by ACOT12.
- Nkcells_coa + Nkcells_atp + Nkcells_T4hcinnm => Nkcells_coucoa + Nkcells_amp + Nkcells_ppi in the mitochondrion. Nkcells_COUCOAFm, no gene assigned.
- Nkcells_coa + Nkcells_lneldccrn <=> Nkcells_crn + Nkcells_lneldccoa in the mitochondrion. Nkcells_LNELDCCPT2, encoded by CPT2.
- Nkcells_coa + Nkcells_lnlncgcrn <=> Nkcells_crn + Nkcells_lnlncgcoa in the mitochondrion. Nkcells_LNLNCGCPT2, encoded by CPT2.
- Nkcells_coa + Nkcells_tetpent3crn <=> Nkcells_crn + Nkcells_tetpent3coa in the mitochondrion. Nkcells_TETPENT3CPT2, encoded by CPT2.
- Nkcells_h2o + Nkcells_nad + Nkcells_coa + Nkcells_fad + Nkcells_lneldccoa => Nkcells_h + Nkcells_nadh + Nkcells_accoa + Nkcells_fadh2 + Nkcells_thexddcoa in the mitochondrion. Nkcells_FAOXTC182TC162m, encoded by ACADVL and HADHA and HADHB.